Nitrogen metabolism in Bacillus thuringiensis serovar thuringiensis str. IS5056
Subsystem of Path2Models BMID000000142740, a genome-scale metabolic model of Bacillus thuringiensis serovar thuringiensis str. IS5056. It holds 21 reactions and 22 genes.
The model assigns no subsystems; reactions are grouped by the KEGG pathway of their KEGG reaction, so a group may be only a fragment of its pathway. Arrows are two-way because the pipeline did not curate directions.

1. L-Glutamate:ammonia ligase (ADP-forming) (MNXR32767_i), EC 6.3.1.2
   H(+) + L-glutamine zwitterion + ADP + phosphate ⇌ NH4(+) + ATP + L-glutamate  (intracellular)
   Genes: H175_ch3700 or H175_ch0424 or H175_ch2462
   KEGG R00253

2. L-Glutamate:NADP+ oxidoreductase (transaminating) (MNXR31609_i), EC 1.4.1.13
   H(+) + 2-oxoglutarate + L-glutamine zwitterion + NADPH ⇌ NADP(+) + 2 L-glutamate  (intracellular)
   Genes: H175_ch0455 or H175_ch1435 or H175_ch1490 or H175_ch1103 or H175_ch1651 or H175_ch2202
   KEGG R00114

3. L-glutamate:NAD+ oxidoreductase (transaminating) (MNXR31608_i), EC 1.4.1.14
   H(+) + NADH(2-) + 2-oxoglutarate + L-glutamine zwitterion ⇌ NAD(+) + 2 L-glutamate  (intracellular)
   Genes: H175_ch0455 or H175_ch1435 or H175_ch1490 or H175_ch1103 or H175_ch1651 or H175_ch2202
   KEGG R00093

4. L-glutamate:NAD+ oxidoreductase (deaminating) (MNXR32818_i), EC 1.4.1.2, 1.4.1.3, 1.4.1.4
   H2O + NAD(+) + L-glutamate ⇌ H(+) + NADH(2-) + NH4(+) + 2-oxoglutarate  (intracellular)
   Genes: H175_ch1435 or H175_ch0455 or H175_ch1490
   KEGG R00243

5. L-Glutamate:NADP+ oxidoreductase (deaminating) (MNXR33333_i), EC 1.4.1.13, 1.4.1.2, 1.4.1.3, 1.4.1.4
   H2O + NADP(+) + L-glutamate ⇌ H(+) + NH4(+) + 2-oxoglutarate + NADPH  (intracellular)
   Genes: H175_ch0455 or H175_ch1435 or H175_ch1490
   KEGG R00248

6. Formamide amidohydrolase (MNXR2273_i), EC 3.5.1.49
   formamide + H2O ⇌ NH4(+) + formate  (intracellular)
   Genes: H175_ch4005
   KEGG R00524

7. ammonia:NAD+ oxidoreductase (MNXR7368_i), EC 1.7.1.10, 1.7.99.1
   2 H(+) + NADH(2-) + hydroxylamine ⇌ NH4(+) + H2O + NAD(+)  (intracellular)
   Genes: H175_ch3428
   KEGG R00143

8. NIRBD-RXN.c (MNXR55793_i), EC 1.6.6.-, 1.7.1.4
   5 H(+) + 3 NADH(2-) + nitrite ⇌ NH4(+) + 2 H2O + 3 NAD(+)  (intracellular)
   Genes: H175_ch2114 or H175_ch2115
   KEGG R00787

9. nitrite:NAD+ oxidoreductase (MNXR10236_i), EC 1.17.3.2, 1.7.1.1, 1.7.1.2
   H(+) + NADH(2-) + nitrate ⇌ nitrite + H2O + NAD(+)  (intracellular)
   Genes: H175_ch2097 or H175_ch2098 or H175_ch2099 or H175_ch2100
   KEGG R00794

10. nitrite:acceptor oxidoreductase (MNXR56726_i), EC 1.7.99.4
   nitrite + H2O + an oxidized electron acceptor ⇌ nitrate + AH2  (intracellular)
   Genes: H175_ch2097 or H175_ch2098 or H175_ch2099 or H175_ch2100
   KEGG R00798

11. nitrite:ferredoxin oxidoreductase (MNXR7602_i), EC 1.7.7.2
   nitrite + 2 oxidized ferredoxin + H2O ⇌ 2 reduced ferredoxin + nitrate  (intracellular)
   Genes: H175_ch2097 or H175_ch2098 or H175_ch2099 or H175_ch2100
   KEGG R00791

12. reduced ferredoxin:dinitrogen oxidoreductase (ATP-hydrolysing) (MNXR56267_i), EC 1.18.6.1
   8 H(+) + 8 reduced ferredoxin + 16 H2O + 16 ATP + dinitrogen ⇌ 2 NH4(+) + 8 oxidized ferredoxin + 16 ADP + 16 phosphate + H2  (intracellular)
   Genes: H175_ch1322 or H175_ch3543
   KEGG R05185

13. Ammonia:ferredoxin oxidoreductase (MNXR56716_i), EC 1.7.7.1
   7 H(+) + nitrite + 6 reduced ferredoxin ⇌ NH4(+) + 6 oxidized ferredoxin + 2 H2O  (intracellular)
   Genes: H175_ch2114 or H175_ch2115
   KEGG R00790

14. Nitrite reductase (NAD(P)H) (MNXR55794_i), EC 1.7.1.4
   5 H(+) + nitrite + 3 NADPH ⇌ NH4(+) + 2 H2O + 3 NADP(+)  (intracellular)
   Genes: H175_ch2114 or H175_ch2115
   KEGG R00789

15. nitrite:NADP+ oxidoreductase (MNXR6576_i), EC 1.7.1.1, 1.7.1.2, 1.7.1.3
   H(+) + nitrate + NADPH ⇌ nitrite + H2O + NADP(+)  (intracellular)
   Genes: H175_ch2097 or H175_ch2098 or H175_ch2099 or H175_ch2100
   KEGG R00796

16. ethylnitronate:oxygen 2-oxidoreductase (nitrite-forming) (MNXR59104_i), EC 1.13.12.16
   H(+) + nitrite + H2O + flavin mononucleotide + acetaldehyde ⇌ FMNH2 + nitroethane + dioxygen  (intracellular)
   Genes: H175_ch1314
   KEGG R00025

17. ammonia:ferricytochrome-c oxidoreductase (MNXR16264_i), EC 1.7.2.2
   6 H(+) + nitrite + 6 ferrocytochrome c ⇌ NH4(+) + 2 H2O + 6 ferricytochrome c  (intracellular)
   Genes: H175_ch2114 or H175_ch2115
   KEGG R05712

18. Reduced flavodoxin:dinitrogen oxidoreductase (ATP-hydrolysing) (MNXR59798_i), EC 1.19.6.1
   H2O + ATP + 6 a reduced flavodoxin + dinitrogen ⇌ 2 NH4(+) + 6 an oxidized flavodoxin + ADP + phosphate  (intracellular)
   Genes: H175_ch1322 or H175_ch3543
   KEGG R05186

19. Carbon-dioxide:ammonia ligase (ADP-forming,carbamate-phosphorylating) (MNXR6370_i), EC 6.3.4.16
   3 H(+) + carbamoyl phosphate(2-) + 2 ADP + phosphate ⇌ CO(2) + NH4(+) + H2O + 2 ATP  (intracellular)
   Genes: H175_ch0353
   KEGG R00149

20. carbonate hydro-lyase (carbon-dioxide-forming) (MNXR2856_i), EC 1.6.5.4, 4.2.1.1
   H(+) + bicarbonate ⇌ CO(2) + H2O  (intracellular)
   Genes: H175_ch4906
   KEGG R00132, R10092

21. ATP:carbamate phosphotransferase (MNXR5992_i), EC 2.7.2.2, 6.3.4.16
   ATP + carbamate ⇌ carbamoyl phosphate(2-) + ADP  (intracellular)
   Genes: H175_ch0353
   KEGG R01395

Genes: H175_ch0455, H175_ch1435, H175_ch1490, H175_ch1103, H175_ch1651, H175_ch2202, H175_ch3700, H175_ch0424, H175_ch2462, H175_ch4005, H175_ch2097, H175_ch2098, H175_ch2099, H175_ch2100, H175_ch1314, H175_ch3428, H175_ch2114, H175_ch2115, H175_ch4906, H175_ch0353, H175_ch1322, H175_ch3543